gmx (ericamanga/SoybeanSeedModel): genome-scale metabolic model of an organism or community that the file does not name
File soybeanSeedModel.mat in the GitHub repository ericamanga/SoybeanSeedModel.

The model has 2984 reactions, 2817 metabolites and 6118 genes. Metabolites by compartment: cytosol 2293, plastid 292, mitochondrion 138, peroxisome 74, vacuole 20.
The model file names no subsystems; reactions are grouped by the subsystem or pathway that their identifiers have in BiGG, VMH, KEGG or MetaCyc, so a group may be only a fragment of its pathway.

Subsystems (reactions, genes):
- Reactions with no subsystem: 2619, 6079
- Transport: 274, 193
- Exchange and demand reactions: 90, 0
- Biomass Equation: 1, 0